Penicillium flavigenum (RamanLab/Metabolic-Modelling-of-the-ISS-Microbiome), a genome-scale metabolic model of Penicillium flavigenum: subsystems with one or two reactions
The model file names no subsystems; reactions are grouped by the subsystem or pathway that their identifiers have in BiGG, VMH, KEGG or MetaCyc, so a group may be only a fragment of its pathway.

- ATP + Butyrate + CoA => AMP + Butyryl-CoA + PPi in the cytosol. long-chain-fatty-acid-CoA ligase (EC 6.2.1.2, 6.2.1.3), encoded by PENFLA_c001G05193 and PENFLA_c017G02079 and PENFLA_c005G02360.
- Acetoacetate + ATP + CoA => Acetoacetyl-CoA + AMP + PPi in the cytosol. Acetoacetate:CoA ligase (AMP-forming) (EC 6.2.1.16), encoded by PENFLA_c002G02839.
Subsystem: Butanoate metabolism

- D-Arabinose + NAD => D-Arabinono-1,4-lactone + NADH in the cytosol. D-Arabinose:NAD+ 1-oxidoreductase (EC 1.1.1.116, 1.1.1.117), encoded by PENFLA_c027G00851 and PENFLA_c019G09393.
- D-Arabinose + NADP => D-Arabinono-1,4-lactone + NADPH in the cytosol. D-Arabinose:NADP+ 1-oxidoreductase (EC 1.1.1.117), encoded by PENFLA_c019G09393 and PENFLA_c005G06538 and PENFLA_c016G05587.
Subsystem: Arabinose Metabolism

- Homocysteine + L-Serine => H2O + Cystathionine in the cytosol. L-serine hydro-lyase (adding homocysteine; L-cystathionine-forming) (EC 4.2.1.22), encoded by PENFLA_c042G07014.
Subsystem: Methionine Metabolism

- D-glucose-6-phosphate + UDP-glucose => Trehalose 6-phosphate + UDP in the cytosol. UDPglucose:D-glucose-6-phosphate 1-alpha-D-glucosyltransferase (EC 2.4.1.15), encoded by PENFLA_c065G05380 and PENFLA_c025G00282 and PENFLA_c020G08115 and PENFLA_c001G01330 and PENFLA_c033G02026 and PENFLA_c049G04875 and PENFLA_c003G06794.
Subsystem: trehalose biosynthesis I

- H2O + Adenosine 3-5-bisphosphate => AMP + Phosphate in the cytosol. adenosine 3',5'-bisphosphate 3'-phosphohydrolase (EC 3.1.3.7), encoded by PENFLA_c041G08677.
Subsystem: Cysteine Metabolism

- ADP + IDP <=> AMP + ITP in the cytosol. adenylate kinase, encoded by PENFLA_c007G01175.
Subsystem: Nucleotide Salvage Pathway

- 3-Oxostearoyl-CoA + CoA => Acetyl-CoA + Palmitoyl-CoA in the m0. 3-ketoacyl-CoA thiolase (EC 2.3.1.16), encoded by PENFLA_c022G06760.
- 3-Oxostearoyl-CoA + CoA => Acetyl-CoA + Palmitoyl-CoA in the compartment x0. acetyl-CoA C-acyltransferase (EC 2.3.1.16), encoded by PENFLA_c022G06760 and PENFLA_c058G08013.
Subsystem: Fatty Acid Metabolism

- L-Kynurenine + NADPH + O2 => H2O + 3-Hydroxykynurenine + NADP in the m0. L-kynurenine,NADPH:oxygen oxidoreductase (3-hydroxylating) (EC 1.14.13.9), encoded by PENFLA_c003G06571.
- H2O + 3-Hydroxykynurenine => L-Alanine + 3-Hydroxyanthranilate in the cytosol. 3-hydroxy-L-kynurenine hydrolase (EC 3.7.1.3), encoded by PENFLA_c013G11048 and PENFLA_c005G02107.
Subsystem: NAD de novo biosynthesis II (from tryptophan)

- GTP + H2O => 7,8-Dihydroneopterin 3'-triphosphate + Formate in the cytosol. GTP 7,8-8,9-dihydrolase (EC 3.5.4.16), encoded by PENFLA_c009G07534.
Subsystem: superpathway of chorismate metabolism

- dADP + GDP <=> dATP + GMP in the cytosol. guanylate kinase (GMP:dATP), encoded by PENFLA_c039G09018.
- H2O + 3',5'-Cyclic dAMP => dAMP in the cytosol. 3',5'-cyclic-nucleotide phosphodiesterase, encoded by PENFLA_c011G00588 and PENFLA_c035G05469.
Subsystem: Purine and Pyrimidine Biosynthesis

- Acetoacetate + Succinyl-CoA => Acetoacetyl-CoA + Succinate in the m0. succinyl-CoA:acetoacetate CoA-transferase (EC 2.8.3.5), encoded by PENFLA_c034G09309 and PENFLA_c048G05035.
Subsystem: Synthesis and degradation of ketone bodies

- L-Alanine + Pimeloyl-CoA => 8-Amino-7-oxononanoate + CO2 + CoA in the cytosol. 6-carboxyhexanoyl-CoA:L-alanine C-carboxyhexanoyltransferase (decarboxylating) (EC 2.3.1.47), encoded by PENFLA_c028G09602 and PENFLA_c022G03043.
- 8-Amino-7-oxononanoate + S-Adenosyl-L-methionine => 7-8-Diaminononanoate + S-Adenosyl-4-methylthio-2-oxobutanoate in the cytosol. S-Adenosyl-L-methionine:8-amino-7-oxononanoate aminotransferase (EC 2.6.1.62), encoded by PENFLA_c017G07881 and PENFLA_c013G05628.
Subsystem: Biotin metabolism

- L-Aspartate4-semialdehyde + Pyruvate => Dihydrodipicolinate + 2 H2O in the cytosol. L-aspartate-4-semialdehyde hydro-lyase (adding pyruvate and cyclizing) (EC 4.2.1.52), encoded by PENFLA_c033G02628.
Subsystem: L-lysine biosynthesis I

- ATP + (17:0) + CoA => AMP + heptadecanoyl-CoA + PPi in the cytosol. long-chain-fatty-acid-CoA ligase, encoded by PENFLA_c001G05193 and PENFLA_c017G02079 and PENFLA_c005G02360.
- ATP + (17:0) + CoA => AMP + heptadecanoyl-CoA + PPi in the compartment x0. long-chain-fatty-acid--CoA ligase 2, encoded by PENFLA_c014G05881 and PENFLA_c015G09031.
Subsystem: Fatty acid activation

- ATP + CO2 + H2O + Urea => ADP + Phosphate + Allophanate in the cytosol. urea:carbon-dioxide ligase (ADP-forming) (EC 6.3.4.6), encoded by PENFLA_c015G07522.
Subsystem: superpathway of allantoin degradation in yeast

- H2O + Inositol 1-phosphate => L-Inositol + Phosphate in the cytosol. 1D-myo-inositol 1-phosphate phosphohydrolase (EC 3.1.3.25), encoded by PENFLA_c002G08941 and PENFLA_c034G01729.
- ATP + Phosphatidylinositol 4-phosphate => ADP + Phosphatidylinositol-4,5-bisphosphate in the cytosol. ATP:1-phosphatidyl-1D-myo-inositol-4-phosphate 5-phosphotransferase (EC 2.7.1.68), encoded by PENFLA_c026G03196.
Subsystem: Inositol phosphate metabolism

- L-Inositol + O2 => Glucuronate + H2O in the cytosol. myo-Inositol:oxygen oxidoreductase (EC 1.13.99.1), encoded by PENFLA_c005G02095.
Subsystem: Ascorbate and aldarate metabolism

- Acetyl-CoA + Carnitine <=> O-Acetylcarnitine + CoA in the m0. O-acetylcarnitine mitochondrial membrane transport (EC 2.3.1.7), encoded by PENFLA_c043G08189.
Subsystem: Carnitine shuttle

- (2E)-Octadecenoyl-CoA + H2O => 3-Hydroxystearoyl-CoA in the compartment x0. enoyl-coa hydratase (c18:0) (EC 4.2.1.-), encoded by PENFLA_c008G05546 and PENFLA_c025G07871 and PENFLA_c005G06991 and PENFLA_c008G02051.
- (2E)-Octadecenoyl-CoA + H2O <=> 3-Hydroxystearoyl-CoA in the m0. enoyl-coa hydratase (c18:0) (EC 4.2.1.-), encoded by PENFLA_c005G06991.
Subsystem: Biosynthesis of unsaturated fatty acids

- 2-Deoxy-D-gluconate + NAD <=> 3-Dehydro-2-deoxy-D-gluconate + NADH in the cytosol. 2-deoxy-D-gluconate:NAD+ 3-oxidoreductase (EC 1.1.1.125), encoded by PENFLA_c011G04165.
Subsystem: 2-deoxy-D-glucose 6-phosphate degradation

- H2O + PPi => 2 Phosphate in the cytosol. diphosphate phosphohydrolase (EC 3.6.1.1), encoded by PENFLA_c026G02695.
- H2O + PPi => 2 Phosphate in the m0. diphosphate phosphohydrolase (EC 3.6.1.1), encoded by PENFLA_c026G02695.
Subsystem: (aminomethyl)phosphonate degradation

- 4-phosphopantothenate + CTP + L-Cysteine => N-((R)-4'-phosphopantothenoyl)-L-cysteine + CMP + PPi in the cytosol. (R)-4'-Phosphopantothenate:L-cysteine ligase, encoded by PENFLA_c010G07137.
- N-((R)-4'-phosphopantothenoyl)-L-cysteine => Phosphopantetheine + CO2 in the cytosol. N-[(R)-4'-phosphopantothenoyl]-L-cysteine carboxy-lyase, encoded by PENFLA_c010G07137.
Subsystem: Cofactor and Prosthetic Group Biosynthesis

- 1,3-Propanediamine + H2O + O2 => 3-Aminopropanal + H2O2 + NH3 in the cytosol. primary-amine oxidase (EC 1.4.3.22, 1.4.3.6, 1.4.3.21), encoded by PENFLA_c001G02952.
- 3-Aminopropanal + H2O + NAD => NADH + beta-Alanine in the cytosol. 3-aminopropanal:NAD+ oxidoreductase (EC 1.2.1.19, 1.2.1.3, 1.2.1.5, 1.2.1.-), encoded by PENFLA_c004G06219 and PENFLA_c036G03917.
Subsystem: beta-Alanine metabolism

- NADH + Q => NAD + QH2 in the m0. NADH:ubiquinone oxidoreductase (EC 1.6.5.3, 1.6.5.9, 1.6.5.8), encoded by PENFLA_c013G08470 and PENFLA_c035G03685 and PENFLA_c041G03416 and PENFLA_c059G03223 and PENFLA_c025G11065 and PENFLA_c021G02303 and PENFLA_c004G03507 and PENFLA_c049G05631 and PENFLA_c006G01687 and PENFLA_c059G00215 and PENFLA_c005G07731 and PENFLA_c016G03363.
- NAD + QH2 => H+ + NADH + Q in the cytosol. NADH:ubiquinone oxidoreductase (EC 1.6.5.3, 1.6.5.9, 1.6.5.8), no gene assigned.
Subsystem: Oxidative Phosphorylation

- Choline sulfate + H2O => Choline + Sulfate in the cytosol. Choline sulfate sulfohydrolase (EC 3.1.6.6), encoded by PENFLA_c023G11079.
Subsystem: choline-O-sulfate degradation

- H2O + Oxaloacetate => Acetate + Oxalate in the cytosol. Oxaloacetate acetylhydrolase (EC 3.7.1.1), encoded by PENFLA_c008G07321.
Subsystem: oxalate biosynthesis

- L-Cysteine + O-Succinyl-L-homoserine => Cystathionine + Succinate in the cytosol. O-Succinyl-L-homoserine succinate-lyase (adding cysteine) (EC 2.5.1.48), encoded by PENFLA_c026G02455.
Subsystem: Methionine and cysteine metabolism

- Formaldehyde + H2O + NAD <=> Formate + NADH in the cytosol. Formaldehyde:NAD+ oxidoreductase (EC 1.2.1.46), encoded by PENFLA_c001G04052.
Subsystem: Chloroalkane and chloroalkene degradation

- FAD + Isobutyryl-CoA => FADH2 + Methacrylyl-CoA in the m0. 2-Methylpropanoyl-CoA:(acceptor) 2,3-oxidoreductase (EC 1.3.8.-), encoded by PENFLA_c011G02723.
Subsystem: L-valine degradation I

- 3-hydroxybutyryl-CoA + NADP <=> Acetoacetyl-CoA + NADPH in the m0. (S)-3-hydroxybutanoyl-CoA:NADP+ oxidoreductase, encoded by PENFLA_c002G11037.
Subsystem: Benzoate degradation

- D-fructose-6-phosphate + Phosphate => Acetylphosphate + D-Erythrose4-phosphate + H2O in the cytosol. D-fructose-6-phosphate D-erythrose-4-phosphate-lyase (adding phosphate; acetyl-phosphate-forming) (EC 4.1.2.22), encoded by PENFLA_c031G08122.
- D-Erythrose4-phosphate + D-Xylulose5-phosphate <=> D-fructose-6-phosphate + Glyceraldehyde3-phosphate in the cytosol. transketolase (EC 2.2.1.1), encoded by PENFLA_c012G10058 and PENFLA_c022G01601.
Subsystem: Carbon fixation in photosynthetic organisms

- ADP + GDP <=> AMP + GTP in the cytosol. adenylate kinase, encoded by PENFLA_c007G01175.
- ADP + GDP <=> AMP + GTP in the m0. adenylate kinase, encoded by PENFLA_c018G01808.
Subsystem: Nucleotides

- Pyruvate => Acetaldehyde + CO2 in the cytosol. pyruvate carboxy-lyase (acetaldehyde-forming) (EC 4.1.1.1), encoded by PENFLA_c022G07813 and PENFLA_c011G03788 and PENFLA_c002G03759 and PENFLA_c003G02709.
Subsystem: pyruvate fermentation to ethanol II

- L-Phenylalanine => cinnamate + NH3 in the cytosol. phenylalanine ammonia-lyase, encoded by PENFLA_c002G06320.
Subsystem: suberin monomers biosynthesis

- O2 + L-Tyrosine => L-dopaquinone + H2O in the cytosol. tyrosinase, encoded by PENFLA_c044G03075.
- O2 + L-Tyrosine => L-dopaquinone + H2O in the extracellular space. tyrosinase, encoded by PENFLA_c005G01203.
Subsystem: L-dopa and L-dopachrome biosynthesis

- H2O + Cystathionine => Homocysteine + NH3 + Pyruvate in the cytosol. L-cystathionine L-homocysteine-lyase (deaminating; pyruvate-forming) (EC 4.4.1.8), encoded by PENFLA_c024G07216.
Subsystem: superpathway of L-cysteine biosynthesis (fungi)

- Palmitoyl-CoA + L-Serine => 3-Dehydrosphinganine + CO2 + CoA in the cytosol. Palmitoyl-CoA:L-serine C-palmitoyltransferase (decarboxylating) (EC 2.3.1.50), encoded by PENFLA_c002G02819 and PENFLA_c048G00752.
Subsystem: Sphingolipid metabolism

- H2O + NAD + Propanal <=> NADH + Propionate in the cytosol. aldehyde dehydrogenase (NAD+), encoded by PENFLA_c004G06219 and PENFLA_c010G05927 and PENFLA_c027G01818 and PENFLA_c017G01817 and PENFLA_c052G05503 and PENFLA_c036G03917.
Subsystem: isopropylamine degradation

- FADH2 + Fumarate => FAD + Succinate in the m0. succinate:(acceptor) oxidoreductase, encoded by PENFLA_c050G10451.
Subsystem: Transport, Mitochondrial

- 2-Aminoadipate 6-semialdehyde + H2O + NADP => L-2-Aminoadipate + NADPH in the cytosol. L-2-Aminoadipate-6-semialdehyde:NADP+ 6-oxidoreductase (EC 1.2.1.31), encoded by PENFLA_c016G00298.
Subsystem: Lysine degradation

- Lanosterol + 3 NADPH + 3 O2 => 4,4-dimethylcholesta-8,14,24-trienol + Formate + 4 H2O + 3 NADP in the cytosol. cytochrome p450 lanosterol 14A-demethylase (ERG11), encoded by PENFLA_c015G09014.
Subsystem: Cholesterol metabolism

- L-Glutamate5-semialdehyde + H2O + NADP => L-Glutamate + NADPH in the m0. delta-1-pyrroline-5-carboxylate dehydrogenase, encoded by PENFLA_c012G02053 and PENFLA_c004G09071 and PENFLA_c003G06132.
Subsystem: Proline Metabolism

- Citrate => Acetate + Oxaloacetate in the cytosol. citrate oxaloacetate-lyase (forming acetate from the pro-S carboxymethyl group of citrate) (EC 4.1.3.6), encoded by PENFLA_c012G01943 and PENFLA_c030G05795.
Subsystem: Citric Acid Cycle

- Chitin + H2O => Acetate + Chitosan in the extracellular space. Chitin amidohydrolase (EC 3.5.1.41), encoded by PENFLA_c010G04219.
- Chitin + H2O => Acetate + Chitosan in the cytosol. Chitin amidohydrolase (EC 3.5.1.41), encoded by PENFLA_c010G04219.
Subsystem: Glutamate metabolism

- Acetyl-CoA + Spermidine => N1-Acetylspermidine + CoA in the cytosol. diamine transaminase (EC 2.3.1.57), encoded by PENFLA_c007G02050.
Subsystem: spermine and spermidine degradation I

- maltotetraose + Phosphate => Glucose-1-phosphate + Amylotriose in the cytosol. glycogen phosphorylase, encoded by PENFLA_c022G06081.
Subsystem: glycogen degradation I

- 8 H2O + 7 ACP + 7 CO2 + 16 NADP + Octadecanoyl-ACP => 7 Malonyl-acyl-carrierprotein- + 16 NADPH + 15 H+ + Acetoacetyl-ACP in the cytosol. Fatty acid biosynthesis (n-C18:0), no gene assigned.
Subsystem: Fatty acid synthesis

- GTP [extracellular space] => GTP [cytosol]. Nucleoside transport (GTP), no gene assigned.
Subsystem: Transport, Outer Membrane Porin

- H+ + Sulfate => H2S + 2 O2 in the cytosol. Hydrogen sulfide oxidation, no gene assigned.
Subsystem: Inorganic Ion Transport and Metabolism

- CoA [cytosol] => CoA [extracellular space]. CoA transporter, no gene assigned.
Subsystem: Transport, Nuclear